One subsystem of KBase model GCF_000007085.1, a genome-scale metabolic model of Caldanaerobacter subterraneus subsp. tengcongensis MB4: 9 reactions and 1 gene.
The model file names no subsystems; reactions are grouped by the subsystem or pathway that their identifiers have in BiGG, VMH, KEGG or MetaCyc, so a group may be only a fragment of its pathway.

reaction | equation | compartment | EC | gene rule | PMID
D-ribulose 5-phosphate formate-lyase (L-3,4-dihydroxybutan-2-one 4-phosphate-forming) | D-Ribulose5-phosphate -> Formate + H+ + 3-4-dihydroxy-2-butanone4-phosphate | cytosol | 4.1.99.12 | - | -
5-amino-6-(D-ribitylamino)uracil butanedionetransferase | 4--1-D-Ribitylamino-5-aminouracil + 3-4-dihydroxy-2-butanone4-phosphate -> 2 H2O + Phosphate + H+ + 6-7-Dimethyl-8--1-D-ribityllumazine | cytosol | 2.5.1.78 | - | -
6,7-Dimethyl-8-(1-D-ribityl)lumazine:6,7-dimethyl-8-(1-D-ribityl)lumazine 2,3-butanediyltransferase | H+ + 2 6-7-Dimethyl-8--1-D-ribityllumazine -> Riboflavin + 4--1-D-Ribitylamino-5-aminouracil | cytosol | 2.5.1.9 | - | -
ATP:riboflavin 5'-phosphotransferase | ATP + Riboflavin <-> ADP + FMN + H+ | cytosol | 2.7.1.26 | TTE_RS06635 | -
ATP:FMN adenylyltransferase | ATP + FMN -> PPi + FAD | cytosol | 2.7.7.2 | TTE_RS06635 | -
GTP 7,8-8,9-dihydrolase (diphosphate-forming) | 3 H2O + GTP -> PPi + Formate + 3 H+ + 2,5-Diamino-6-(5'-phosphoribosylamino)-4-pyrimidineone | cytosol | 3.5.4.25 | - | -
2,5-Diamino-6-hydroxy-4-(5-phosphoribosylamino)-pyrimidine 2-aminohydrolase | H2O + H+ + 2,5-Diamino-6-(5'-phosphoribosylamino)-4-pyrimidineone -> NH3 + 5-Amino-6--5-phosphoribosylaminouracil | cytosol | 3.5.4.26 | - | -
5-amino-6-(5-phosphoribitylamino)uracil:NADP+ 1'-oxidoreductase | NADPH + H+ + 5-Amino-6--5-phosphoribosylaminouracil -> NADP + 5-Amino-6--5-phosphoribitylaminouracil | cytosol | 1.1.1.193 | - | -
pyrimidine phosphatase | H2O + 5-Amino-6--5-phosphoribitylaminouracil -> Phosphate + 4--1-D-Ribitylamino-5-aminouracil | cytosol | 3.1.3.-, 3.1.3.104 | - | -

Subsystem: Riboflavin metabolism